E. coli iJR904 (bioasp/meneco-pp): Transport, Inner Membrane (part 2 of 2)
Organism: an organism or community that the file does not name
272 reactions.
The model file names no subsystems; reactions are grouped by the subsystem or pathway that their identifiers have in BiGG, VMH, KEGG or MetaCyc, so a group may be only a fragment of its pathway.

145. L-isoleucine reversible transport via proton symport (periplasm) (ILEt2rpp)
   H+ [periplasm] + ile-L [periplasm] <-> H+ [cytosol] + ile-L [cytosol]

146. Na+/myo-inositol symporter (periplasm) (INOSTt4pp)
   Myo-Inositol [periplasm] + Sodium [periplasm] -> Sodium [cytosol] + Myo-Inositol [cytosol]

147. Inosine transport in via proton symport (periplasm) (INSt2pp)
   H+ [periplasm] + Inosine [periplasm] -> H+ [cytosol] + Inosine [cytosol]

148. Isethionate transport via ABC system (periplasm) (ISETACabcpp)
   ATP C10H12N5O13P3 [cytosol] + H2O [cytosol] + Isethionic acid [periplasm] -> ADP C10H12N5O10P2 [cytosol] + H+ [cytosol] + Isethionic acid [cytosol] + Phosphate [cytosol]

149. KDO(2)-lipid IV A transport via ABC system (periplasm) (K2L4Aabcpp)
   ATP C10H12N5O13P3 [cytosol] + H2O [cytosol] + KDO(2)-lipid IV(A) [cytosol] -> ADP C10H12N5O10P2 [cytosol] + H+ [cytosol] + Phosphate [cytosol] + KDO(2)-lipid IV(A) [periplasm]

150. L-leucine reversible transport via proton symport (periplasm) (LEUt2rpp)
   H+ [periplasm] + leu-L [periplasm] <-> leu-L [cytosol] + H+ [cytosol]

151. L-Lyxose transport via proton symport (periplasm) (LYXt2pp)
   H+ [periplasm] + lyx-L [periplasm] -> H+ [cytosol] + lyx-L [cytosol]

152. L-lactate reversible transport via proton symport (periplasm) (L_LACt2rpp)
   H+ [periplasm] + lac-L [periplasm] <-> H+ [cytosol] + lac-L [cytosol]

153. D-Malate transport via proton symport (2 H) (periplasm) (MALDt2_2pp)
   2 H+ [periplasm] + mal-D [periplasm] -> 2 H+ [cytosol] + mal-D [cytosol]

154. Maltohexaose transport via ABC system (periplasm) (MALTHXabcpp)
   ATP C10H12N5O13P3 [cytosol] + H2O [cytosol] + Maltohexaose [periplasm] -> Maltohexaose [cytosol] + ADP C10H12N5O10P2 [cytosol] + H+ [cytosol] + Phosphate [cytosol]

155. Maltotriose transport via ABC system (periplasm) (MALTTRabcpp), EC 3.6.3
   ATP C10H12N5O13P3 [cytosol] + H2O [cytosol] + Maltotriose C18H32O16 [periplasm] -> ADP C10H12N5O10P2 [cytosol] + Maltotriose C18H32O16 [cytosol] + H+ [cytosol] + Phosphate [cytosol]

156. Maltotetraose transport via ABC system (periplasm) (MALTTTRabcpp), EC 3.6.3
   ATP C10H12N5O13P3 [cytosol] + H2O [cytosol] + Maltotetraose [periplasm] -> ADP C10H12N5O10P2 [cytosol] + H+ [cytosol] + Maltotetraose [cytosol] + Phosphate [cytosol]

157. Maltose transport via ABC system (periplasm) (MALTabcpp), EC 3.6.3.19
   ATP C10H12N5O13P3 [cytosol] + H2O [cytosol] + Maltose C12H22O11 [periplasm] -> ADP C10H12N5O10P2 [cytosol] + H+ [cytosol] + Phosphate [cytosol] + Maltose C12H22O11 [cytosol]

158. Maltose transport via PEP:Pyr PTS (periplasm) (MALTptspp)
   Maltose C12H22O11 [periplasm] + Phosphoenolpyruvate [cytosol] -> Pyruvate [cytosol] + Maltose 6'-phosphate [cytosol]

159. Malate transport via proton symport (2 H) (periplasm) (MALt2_2pp)
   2 H+ [periplasm] + mal-L [periplasm] -> 2 H+ [cytosol] + mal-L [cytosol]

160. Malate transport via proton symport (3 H) (periplasm) (MALt2_3pp)
   3 H+ [periplasm] + mal-L [periplasm] -> 3 H+ [cytosol] + mal-L [cytosol]

161. Mannose-6-phosphate transport via phosphate antiport (periplasm) (MAN6Pt6_2pp)
   D-Mannose 6-phosphate [periplasm] + 2 Phosphate [cytosol] -> D-Mannose 6-phosphate [cytosol] + 2 Phosphate [periplasm]

162. 2-O-alpha-mannosyl-D-glycerate transport via PEP:Pyr PTS (periplasm) (MANGLYCptspp)
   2(alpha-D-Mannosyl)-D-glycerate [periplasm] + Phosphoenolpyruvate [cytosol] -> Pyruvate [cytosol] + 2(alpha-D-Mannosyl-6-phosphate)-D-glycerate [cytosol]

163. D-mannose transport via PEP:Pyr PTS (periplasm) (MANptspp)
   D-Mannose [periplasm] + Phosphoenolpyruvate [cytosol] -> Pyruvate [cytosol] + D-Mannose 6-phosphate [cytosol]

164. D-methionine transport via ABC system (periplasm) (METDabcpp)
   ATP C10H12N5O13P3 [cytosol] + H2O [cytosol] + met-D [periplasm] -> ADP C10H12N5O10P2 [cytosol] + H+ [cytosol] + Phosphate [cytosol] + met-D [cytosol]

165. L-methionine S-oxide transport via ABC system (periplasm) (METSOX1abcpp)
   ATP C10H12N5O13P3 [cytosol] + H2O [cytosol] + metsox-S-L [periplasm] -> ADP C10H12N5O10P2 [cytosol] + H+ [cytosol] + metsox-S-L [cytosol] + Phosphate [cytosol]

166. L-methionine R-oxide transport via ABC system (periplasm) (METSOX2abcpp)
   ATP C10H12N5O13P3 [cytosol] + H2O [cytosol] + metsox-R-L [periplasm] -> metsox-R-L [cytosol] + ADP C10H12N5O10P2 [cytosol] + H+ [cytosol] + Phosphate [cytosol]

167. L-methionine transport via ABC system (periplasm) (METabcpp)
   ATP C10H12N5O13P3 [cytosol] + H2O [cytosol] + met-L [periplasm] -> ADP C10H12N5O10P2 [cytosol] + H+ [cytosol] + Phosphate [cytosol] + met-L [cytosol]

168. S-methylmethionine permease (periplasm) (MMETt2pp)
   H+ [periplasm] + S-Methyl-L-methionine [periplasm] -> H+ [cytosol] + S-Methyl-L-methionine [cytosol]

169. Mannitol transport via PEP:Pyr PTS (periplasm) (MNLptspp)
   D-Mannitol [periplasm] + Phosphoenolpyruvate [cytosol] -> Pyruvate [cytosol] + D-Mannitol 1-phosphate [cytosol]

170. Manganese (Mn+2) transport in via proton symport (periplasm) (MNt2pp)
   H+ [periplasm] + Manganese [periplasm] -> H+ [cytosol] + Manganese [cytosol]

171. Methanesulfonate transport via ABC system (periplasm) (MSO3abcpp)
   ATP C10H12N5O13P3 [cytosol] + H2O [cytosol] + Methanesulfonate [periplasm] -> Methanesulfonate [cytosol] + ADP C10H12N5O10P2 [cytosol] + H+ [cytosol] + Phosphate [cytosol]

172. Nicotinic acid uptake (periplasm) (NACtpp)
   Nicotinate [periplasm] -> Nicotinate [cytosol]

173. NMN permease (periplasm) (NMNPtpp)
   NMN C11H14N2O8P [periplasm] -> NMN C11H14N2O8P [cytosol]

174. NMN transport via NMN glycohydrolase (periplasm) (NMNt7pp), EC 3.2.2.14
   H2O [cytosol] + NMN C11H14N2O8P [periplasm] -> H+ [cytosol] + Alpha-D-Ribose 5-phosphate [cytosol] + Nicotinamide [cytosol]

175. Orotate transport via proton symport (2 H) (periplasm) (OROTt2_2pp)
   2 H+ [periplasm] + Orotate C5H3N2O4 [periplasm] -> 2 H+ [cytosol] + Orotate C5H3N2O4 [cytosol]

176. Phosphatidate transport via ABC system (n-C14:1, periplasm) (PA141abcpp)
   ATP C10H12N5O13P3 [cytosol] + H2O [cytosol] + 1,2-ditetradec-7-enoyl-sn-glycerol 3-phosphate [cytosol] -> ADP C10H12N5O10P2 [cytosol] + H+ [cytosol] + 1,2-ditetradec-7-enoyl-sn-glycerol 3-phosphate [periplasm] + Phosphate [cytosol]

177. Phosphatidate transport via ABC system (n-C16:0, periplasm) (PA160abcpp)
   ATP C10H12N5O13P3 [cytosol] + H2O [cytosol] + 1,2-dihexadecanoyl-sn-glycerol 3-phosphate [cytosol] -> ADP C10H12N5O10P2 [cytosol] + H+ [cytosol] + Phosphate [cytosol] + 1,2-dihexadecanoyl-sn-glycerol 3-phosphate [periplasm]

178. Phosphatidate transport via ABC system (n-C16:1, periplasm) (PA161abcpp)
   ATP C10H12N5O13P3 [cytosol] + H2O [cytosol] + 1,2-dihexadec-9-enoyl-sn-glycerol 3-phosphate [cytosol] -> ADP C10H12N5O10P2 [cytosol] + 1,2-dihexadec-9-enoyl-sn-glycerol 3-phosphate [periplasm] + H+ [cytosol] + Phosphate [cytosol]

179. Phosphatidate transport via ABC system (n-C18:0, periplasm) (PA180abcpp)
   ATP C10H12N5O13P3 [cytosol] + H2O [cytosol] + 1,2-dioctadecanoyl-sn-glycerol 3-phosphate [cytosol] -> ADP C10H12N5O10P2 [cytosol] + H+ [cytosol] + 1,2-dioctadecanoyl-sn-glycerol 3-phosphate [periplasm] + Phosphate [cytosol]

180. Phosphatidate transport via ABC system (n-C18:1, periplasm) (PA181abcpp)
   ATP C10H12N5O13P3 [cytosol] + H2O [cytosol] + 1,2-dioctadec-11-enoyl-sn-glycerol 3-phosphate [cytosol] -> ADP C10H12N5O10P2 [cytosol] + H+ [cytosol] + 1,2-dioctadec-11-enoyl-sn-glycerol 3-phosphate [periplasm] + Phosphate [cytosol]

181. Phenylacetaldehyde reversible transport via proton symport (periplasm) (PACALDt2rpp)
   H+ [periplasm] + Phenylacetaldehyde [periplasm] <-> H+ [cytosol] + Phenylacetaldehyde [cytosol]

182. Phosphatidylethanolamine transport via ABC system (n-C12:0, periplasm) (PE120abcpp)
   ATP C10H12N5O13P3 [cytosol] + H2O [cytosol] + Phosphatidylethanolamine (didodecanoyl, n-C12:0) [cytosol] -> ADP C10H12N5O10P2 [cytosol] + H+ [cytosol] + Phosphate [cytosol] + Phosphatidylethanolamine (didodecanoyl, n-C12:0) [periplasm]

183. Phosphatidylethanolamine transport via ABC system (n-C14:0, periplasm) (PE140abcpp)
   ATP C10H12N5O13P3 [cytosol] + H2O [cytosol] + Phosphatidylethanolamine (ditetradecanoyl, n-C14:0) [cytosol] -> ADP C10H12N5O10P2 [cytosol] + H+ [cytosol] + Phosphatidylethanolamine (ditetradecanoyl, n-C14:0) [periplasm] + Phosphate [cytosol]

184. Phosphatidylethanolamine transport via ABC system (n-C14:1, periplasm) (PE141abcpp)
   ATP C10H12N5O13P3 [cytosol] + H2O [cytosol] + Phosphatidylethanolamine (ditetradec-7-enoyl, n-C14:1) [cytosol] -> ADP C10H12N5O10P2 [cytosol] + H+ [cytosol] + Phosphate [cytosol] + Phosphatidylethanolamine (ditetradec-7-enoyl, n-C14:1) [periplasm]

185. Phosphatidylethanolamine transport via ABC system (n-C16:0, periplasm) (PE160abcpp)
   ATP C10H12N5O13P3 [cytosol] + H2O [cytosol] + Phosphatidylethanolamine (dihexadecanoyl, n-C16:0) [cytosol] -> ADP C10H12N5O10P2 [cytosol] + H+ [cytosol] + Phosphate [cytosol] + Phosphatidylethanolamine (dihexadecanoyl, n-C16:0) [periplasm]

186. Phosphatidylethanolamine transport via ABC system (n-C16:1, periplasm) (PE161abcpp)
   ATP C10H12N5O13P3 [cytosol] + H2O [cytosol] + Phosphatidylethanolamine (dihexadec-9enoyl, n-C16:1) [cytosol] -> ADP C10H12N5O10P2 [cytosol] + H+ [cytosol] + Phosphate [cytosol] + Phosphatidylethanolamine (dihexadec-9enoyl, n-C16:1) [periplasm]

187. Phosphatidylethanolamine transport via ABC system (n-C18:1, periplasm) (PE181abcpp)
   ATP C10H12N5O13P3 [cytosol] + H2O [cytosol] + Phosphatidylethanolamine (dioctadec-11-enoyl, n-C18:1) [cytosol] -> ADP C10H12N5O10P2 [cytosol] + H+ [cytosol] + Phosphatidylethanolamine (dioctadec-11-enoyl, n-C18:1) [periplasm] + Phosphate [cytosol]

188. Phosphatidylglycerol transport via ABC system (n-C12:0, periplasm) (PG120abcpp)
   ATP C10H12N5O13P3 [cytosol] + H2O [cytosol] + Phosphatidylglycerol (didodecanoyl, n-C12:0) [cytosol] -> ADP C10H12N5O10P2 [cytosol] + H+ [cytosol] + Phosphatidylglycerol (didodecanoyl, n-C12:0) [periplasm] + Phosphate [cytosol]

189. Phosphatidylglycerol transport via ABC system (n-C14:0, periplasm) (PG140abcpp)
   ATP C10H12N5O13P3 [cytosol] + H2O [cytosol] + Phosphatidylglycerol (ditetradecanoyl, n-C14:0) [cytosol] -> Phosphatidylglycerol (ditetradecanoyl, n-C14:0) [periplasm] + ADP C10H12N5O10P2 [cytosol] + H+ [cytosol] + Phosphate [cytosol]

190. Phosphatidylglycerol transport via ABC system (n-C14:1, periplasm) (PG141abcpp)
   ATP C10H12N5O13P3 [cytosol] + H2O [cytosol] + Phosphatidylglycerol (ditetradec-7-enoyl, n-C14:1) [cytosol] -> ADP C10H12N5O10P2 [cytosol] + Phosphatidylglycerol (ditetradec-7-enoyl, n-C14:1) [periplasm] + H+ [cytosol] + Phosphate [cytosol]

191. Phosphatidylglycerol transport via ABC system (n-C16:0, periplasm) (PG160abcpp)
   ATP C10H12N5O13P3 [cytosol] + H2O [cytosol] + Phosphatidylglycerol (dihexadecanoyl, n-C16:0) [cytosol] -> ADP C10H12N5O10P2 [cytosol] + H+ [cytosol] + Phosphate [cytosol] + Phosphatidylglycerol (dihexadecanoyl, n-C16:0) [periplasm]

192. Phosphatidylglycerol transport via ABC system (n-C16:1, periplasm) (PG161abcpp)
   ATP C10H12N5O13P3 [cytosol] + H2O [cytosol] + Phosphatidylglycerol (dihexadec-9-enoyl, n-C16:1) [cytosol] -> Phosphatidylglycerol (dihexadec-9-enoyl, n-C16:1) [periplasm] + ADP C10H12N5O10P2 [cytosol] + H+ [cytosol] + Phosphate [cytosol]

193. Phosphatidylglycerol transport via ABC system (n-C18:0, periplasm) (PG180abcpp)
   ATP C10H12N5O13P3 [cytosol] + H2O [cytosol] + Phosphatidylglycerol (dioctadecanoyl, n-C18:0) [cytosol] -> ADP C10H12N5O10P2 [cytosol] + H+ [cytosol] + Phosphatidylglycerol (dioctadecanoyl, n-C18:0) [periplasm] + Phosphate [cytosol]

194. Phosphatidylglycerol transport via ABC system (n-C18:1, periplasm) (PG181abcpp)
   ATP C10H12N5O13P3 [cytosol] + H2O [cytosol] + Phosphatidylglycerol (dioctadec-11-enoyl, n-C18:1) [cytosol] -> ADP C10H12N5O10P2 [cytosol] + Phosphatidylglycerol (dioctadec-11-enoyl, n-C18:1) [periplasm] + H+ [cytosol] + Phosphate [cytosol]

195. Phosphatidylglycerophosphate transport via ABC system (n-C12:0, periplasm) (PGP120abcpp)
   ATP C10H12N5O13P3 [cytosol] + H2O [cytosol] + Phosphatidylglycerophosphate (didodecanoyl, n-C12:0) [cytosol] -> Phosphatidylglycerophosphate (didodecanoyl, n-C12:0) [periplasm] + ADP C10H12N5O10P2 [cytosol] + H+ [cytosol] + Phosphate [cytosol]

196. Phosphatidylglycerophosphate transport via ABC system (n-C14:0, periplasm) (PGP140abcpp)
   ATP C10H12N5O13P3 [cytosol] + H2O [cytosol] + Phosphatidylglycerophosphate (ditetradecanoyl, n-C14:0) [cytosol] -> ADP C10H12N5O10P2 [cytosol] + H+ [cytosol] + Phosphatidylglycerophosphate (ditetradecanoyl, n-C14:0) [periplasm] + Phosphate [cytosol]

197. Phosphatidylglycerophosphate transport via ABC system (n-C14:1, periplasm) (PGP141abcpp)
   ATP C10H12N5O13P3 [cytosol] + H2O [cytosol] + Phosphatidylglycerophosphate (ditetradec-7-enoyl, n-C14:1) [cytosol] -> Phosphatidylglycerophosphate (ditetradec-7-enoyl, n-C14:1) [periplasm] + ADP C10H12N5O10P2 [cytosol] + H+ [cytosol] + Phosphate [cytosol]

198. Phosphatidylglycerophosphate transport via ABC system (n-C16:0, periplasm) (PGP160abcpp)
   ATP C10H12N5O13P3 [cytosol] + H2O [cytosol] + Phosphatidylglycerophosphate (dihexadecanoyl, n-C16:0) [cytosol] -> ADP C10H12N5O10P2 [cytosol] + Phosphatidylglycerophosphate (dihexadecanoyl, n-C16:0) [periplasm] + H+ [cytosol] + Phosphate [cytosol]

199. Phosphatidylglycerophosphate transport via ABC system (n-C16:1, periplasm) (PGP161abcpp)
   ATP C10H12N5O13P3 [cytosol] + H2O [cytosol] + Phosphatidylglycerophosphate (dihexadec-9-enoyl, n-C16:1) [cytosol] -> ADP C10H12N5O10P2 [cytosol] + H+ [cytosol] + Phosphatidylglycerophosphate (dihexadec-9-enoyl, n-C16:1) [periplasm] + Phosphate [cytosol]

200. Phosphatidylglycerophosphate transport via ABC system (n-C18:0, periplasm) (PGP180abcpp)
   ATP C10H12N5O13P3 [cytosol] + H2O [cytosol] + Phosphatidylglycerophosphate (dioctadecanoyl, n-C18:0) [cytosol] -> ADP C10H12N5O10P2 [cytosol] + Phosphatidylglycerophosphate (dioctadecanoyl, n-C18:0) [periplasm] + H+ [cytosol] + Phosphate [cytosol]

201. Phosphatidylglycerophosphate transport via ABC system (n-C18:1, periplasm) (PGP181abcpp)
   ATP C10H12N5O13P3 [cytosol] + H2O [cytosol] + Phosphatidylglycerophosphate (dioctadec-11-enoyl, n-C18:1) [cytosol] -> ADP C10H12N5O10P2 [cytosol] + H+ [cytosol] + Phosphatidylglycerophosphate (dioctadec-11-enoyl, n-C18:1) [periplasm] + Phosphate [cytosol]

202. Protoheme transport via ABC system (periplasm) (PHEMEabcpp), EC 3.6.3.41
   ATP C10H12N5O13P3 [cytosol] + H2O [cytosol] + Protoheme C34H30FeN4O4 [cytosol] -> ADP C10H12N5O10P2 [cytosol] + H+ [cytosol] + Protoheme C34H30FeN4O4 [periplasm] + Phosphate [cytosol]

203. L-phenylalanine reversible transport via proton symport (periplasm) (PHEt2rpp)
   H+ [periplasm] + phe-L [periplasm] <-> H+ [cytosol] + phe-L [cytosol]

204. Pantothenate sodium symporter (periplasm) (PNTOt4pp)
   Sodium [periplasm] + (R)-Pantothenate [periplasm] -> Sodium [cytosol] + (R)-Pantothenate [cytosol]

205. Propanal transport via channel (periplasm) (PPALtpp)
   Propanal [cytosol] <-> Propanal [periplasm]

206. Na+/Propionate symporter (periplasm) (PPAt4pp)
   Sodium [periplasm] + Propionate (n-C3:0) [periplasm] -> Sodium [cytosol] + Propionate (n-C3:0) [cytosol]

207. 3-phenylpropionate transport via proton symport, reversible (periplasm) (PPPNt2rpp)
   H+ [periplasm] + Phenylpropanoate [periplasm] <-> H+ [cytosol] + Phenylpropanoate [cytosol]

208. L-Prolinylglycine (Pro-Gly) transport via ABC system (periplasm) (PROGLYabcpp)
   ATP C10H12N5O13P3 [cytosol] + H2O [cytosol] + L-Prolinylglycine [periplasm] -> ADP C10H12N5O10P2 [cytosol] + H+ [cytosol] + Phosphate [cytosol] + L-Prolinylglycine [cytosol]

209. L-proline transport via ABC system (periplasm) (PROabcpp)
   ATP C10H12N5O13P3 [cytosol] + H2O [cytosol] + pro-L [periplasm] -> ADP C10H12N5O10P2 [cytosol] + pro-L [cytosol] + H+ [cytosol] + Phosphate [cytosol]

210. L-proline reversible transport via proton symport (periplasm) (PROt2rpp)
   H+ [periplasm] + pro-L [periplasm] <-> pro-L [cytosol] + H+ [cytosol]

211. Na+/Proline-L symporter (periplasm) (PROt4pp)
   Sodium [periplasm] + pro-L [periplasm] -> pro-L [cytosol] + Sodium [cytosol]

212. Psicoselysine transport via proton symport (periplasm) (PSCLYSt2pp)
   H+ [periplasm] + Psicoselysine [periplasm] -> Psicoselysine [cytosol] + H+ [cytosol]

213. Putrescine transport via ABC system (periplasm) (PTRCabcpp), EC 3.6.3.31
   ATP C10H12N5O13P3 [cytosol] + H2O [cytosol] + Putrescine [periplasm] -> Putrescine [cytosol] + ADP C10H12N5O10P2 [cytosol] + H+ [cytosol] + Phosphate [cytosol]

214. Putrescine/ornithine antiporter (periplasm) (PTRCORNt7pp)
   Ornithine [cytosol] + Putrescine [periplasm] <-> Putrescine [cytosol] + Ornithine [periplasm]

215. Ornithine transport via ABC system (periplasm) (ORNabcpp), EC 3.6.3.21
   ATP C10H12N5O13P3 [cytosol] + H2O [cytosol] + Ornithine [periplasm] -> ADP C10H12N5O10P2 [cytosol] + H+ [cytosol] + Phosphate [cytosol] + Ornithine [cytosol]

216. Putrescine transport in via proton symport (PTRCt2pp)
   H+ [periplasm] + Putrescine [periplasm] -> Putrescine [cytosol] + H+ [cytosol]

217. D-ribose transport via ABC system (periplasm) (RIBabcpp), EC 3.6.3.17
   ATP C10H12N5O13P3 [cytosol] + H2O [cytosol] + rib-D [periplasm] -> ADP C10H12N5O10P2 [cytosol] + H+ [cytosol] + rib-D [cytosol] + Phosphate [cytosol]

218. L-rhamnose transport via proton symport (periplasm) (RMNtpp)
   H+ [periplasm] + L-Rhamnose [periplasm] -> H+ [cytosol] + L-Rhamnose [cytosol]

219. D-sorbitol transport via PEP:Pyr PTS (periplasm) (SBTptspp)
   Phosphoenolpyruvate [cytosol] + sbt-D [periplasm] -> D-Sorbitol 6-phosphate [cytosol] + Pyruvate [cytosol]

220. L-serine reversible transport via proton symport (periplasm) (SERt2rpp)
   H+ [periplasm] + ser-L [periplasm] <-> H+ [cytosol] + ser-L [cytosol]

221. L-serine via sodium symport (periplasm) (SERt4pp)
   Sodium [periplasm] + ser-L [periplasm] -> Sodium [cytosol] + ser-L [cytosol]

222. Shikimate transport in via proton symport (periplasm) (SKMt2pp)
   H+ [periplasm] + Shikimate [periplasm] -> Shikimate [cytosol] + H+ [cytosol]

223. Sucrose transport via PEP:Pyr  (periplasm) (SUCptspp)
   Phosphoenolpyruvate [cytosol] + Sucrose C12H22O11 [periplasm] -> Pyruvate [cytosol] + Sucrose 6-phosphate [cytosol]

224. Sulfoacetate transport via ABC system (periplasm) (SULFACabcpp)
   ATP C10H12N5O13P3 [cytosol] + H2O [cytosol] + Sulfoacetate [periplasm] -> ADP C10H12N5O10P2 [cytosol] + H+ [cytosol] + Phosphate [cytosol] + Sulfoacetate [cytosol]

225. Taurine transport via ABC system (periplasm) (TAURabcpp), EC 3.6.3.36
   ATP C10H12N5O13P3 [cytosol] + H2O [cytosol] + Taurine C2H7NO3S [periplasm] -> ADP C10H12N5O10P2 [cytosol] + H+ [cytosol] + Taurine C2H7NO3S [cytosol] + Phosphate [cytosol]

226. Thiol:disulfide reductase (DsbC) (TDSR1)
   Protein disulfide isomerase II (oxidized) [periplasm] + Fused thiol:disulfide interchange protein (reduced) [cytosol] -> Fused thiol:disulfide interchange protein (oxidized) [cytosol] + Protein disulfide isomerase II (reduced) [periplasm]

227. Thiol:disulfide reductase (DsbG) (TDSR2)
   Fused thiol:disulfide interchange protein (reduced) [cytosol] + Periplasmic disulfide isomerase/thiol-disulphide oxidase (oxidized) [periplasm] -> Fused thiol:disulfide interchange protein (oxidized) [cytosol] + Periplasmic disulfide isomerase/thiol-disulphide oxidase (reduced) [periplasm]

228. Thymidine transport in via proton symport (periplasm) (THMDt2pp)
   H+ [periplasm] + Thymidine C10H14N2O5 [periplasm] -> Thymidine C10H14N2O5 [cytosol] + H+ [cytosol]

229. Thiamine transport via ABC system (periplasm) (THMabcpp)
   ATP C10H12N5O13P3 [cytosol] + H2O [cytosol] + Thiamin [periplasm] -> ADP C10H12N5O10P2 [cytosol] + H+ [cytosol] + Thiamin [cytosol] + Phosphate [cytosol]

230. Thymine transport out via proton antiport (periplasm) (THYMt3pp)
   H+ [periplasm] + Thymine C5H6N2O2 [cytosol] -> Thymine C5H6N2O2 [periplasm] + H+ [cytosol]

231. L-tyrosine reversible transport via proton symport (periplasm) (TYRt2rpp)
   H+ [periplasm] + tyr-L [periplasm] <-> tyr-L [cytosol] + H+ [cytosol]

232. Uracil transport in via proton symport (periplasm) (URAt2pp)
   H+ [periplasm] + Uracil [periplasm] -> H+ [cytosol] + Uracil [cytosol]

233. Urea transport via facilitate diffusion (periplasm) (UREAtpp)
   Urea CH4N2O [periplasm] <-> Urea CH4N2O [cytosol]

234. Uridine transport in via proton symport (periplasm) (URIt2pp)
   H+ [periplasm] + Uridine [periplasm] -> H+ [cytosol] + Uridine [cytosol]

235. L-valine transport via ABC system (periplasm) (VALabcpp)
   ATP C10H12N5O13P3 [cytosol] + H2O [cytosol] + val-L [periplasm] -> ADP C10H12N5O10P2 [cytosol] + H+ [cytosol] + val-L [cytosol] + Phosphate [cytosol]

236. L-valine reversible transport via proton symport (periplasm) (VALt2rpp)
   H+ [periplasm] + val-L [periplasm] <-> H+ [cytosol] + val-L [cytosol]

237. Xanthine transport in via proton symport (periplasm) (XANt2pp)
   H+ [periplasm] + Xanthine [periplasm] -> H+ [cytosol] + Xanthine [cytosol]

238. Xanthine reversible transport (periplasm) (XANtpp)
   Xanthine [periplasm] <-> Xanthine [cytosol]

239. Xanthosine transport via proton symport (periplasm) (XTSNt2rpp)
   H+ [periplasm] + Xanthosine [periplasm] <-> H+ [cytosol] + Xanthosine [cytosol]

240. L-xylulose transport in via proton symport (periplasm) (XYLUt2pp)
   H+ [periplasm] + xylu-L [periplasm] -> H+ [cytosol] + xylu-L [cytosol]

241. D-xylose transport via ABC system (periplasm) (XYLabcpp)
   ATP C10H12N5O13P3 [cytosol] + H2O [cytosol] + xyl-D [periplasm] -> ADP C10H12N5O10P2 [cytosol] + H+ [cytosol] + xyl-D [cytosol] + Phosphate [cytosol]

242. D-xylose transport in via proton symport (periplasm) (XYLt2pp)
   H+ [periplasm] + xyl-D [periplasm] -> H+ [cytosol] + xyl-D [cytosol]

243. L-arabinose transport via ABC system (periplasm) (ARBabcpp), EC 3.6.3.17
   arab-L [periplasm] + ATP C10H12N5O13P3 [cytosol] + H2O [cytosol] -> ADP C10H12N5O10P2 [cytosol] + H+ [cytosol] + Phosphate [cytosol] + arab-L [cytosol]

244. L-arabinose transport via proton symport (periplasm) (ARBt2rpp)
   arab-L [periplasm] + H+ [periplasm] <-> H+ [cytosol] + arab-L [cytosol]

245. L-arabinose transport via proton antiport (periplasm) (ARBt3ipp)
   arab-L [cytosol] + H+ [periplasm] -> arab-L [periplasm] + H+ [cytosol]

246. Arginine/agmatine antiport (periplasm) (ARGAGMt7pp)
   Agmatine [cytosol] + arg-L [periplasm] <-> arg-L [cytosol] + Agmatine [periplasm]

247. L-arginine transport out via proton antiport (cytoplasm to periplasm) (ARGt3pp)
   arg-L [cytosol] + H+ [periplasm] -> H+ [cytosol] + arg-L [periplasm]

248. L-arginine transport via ABC system (periplasm) (ARGabcpp), EC 3.6.3.21
   arg-L [periplasm] + ATP C10H12N5O13P3 [cytosol] + H2O [cytosol] -> ADP C10H12N5O10P2 [cytosol] + H+ [cytosol] + arg-L [cytosol] + Phosphate [cytosol]

249. Lysine/Cadaverine antiporter (periplasm) (CADVtpp)
   1,5-Diaminopentane [cytosol] + H+ [periplasm] + lys-L [periplasm] -> H+ [cytosol] + 1,5-Diaminopentane [periplasm] + lys-L [cytosol]

250. L-lysine transport out via proton antiport (cytoplasm to periplasm) (LYSt3pp)
   H+ [periplasm] + lys-L [cytosol] -> H+ [cytosol] + lys-L [periplasm]

251. L-lysine transport via ABC system (periplasm) (LYSabcpp), EC 3.6.3.21
   ATP C10H12N5O13P3 [cytosol] + H2O [cytosol] + lys-L [periplasm] -> ADP C10H12N5O10P2 [cytosol] + H+ [cytosol] + Phosphate [cytosol] + lys-L [cytosol]

252. L-lysine transport in via proton symport (periplasm) (LYSt2pp)
   H+ [periplasm] + lys-L [periplasm] -> H+ [cytosol] + lys-L [cytosol]

253. D-carnitine transport via ABC system (periplasm) (CRNDabcpp)
   ATP C10H12N5O13P3 [cytosol] + crn-D [periplasm] + H2O [cytosol] -> ADP C10H12N5O10P2 [cytosol] + H+ [cytosol] + crn-D [cytosol] + Phosphate [cytosol]

254. D-carnitine outward transport (H+ antiport) (CRNDt2rpp)
   crn-D [periplasm] + H+ [periplasm] <-> H+ [cytosol] + crn-D [cytosol]

255. L-carnitine/D-carnitine antiporter (periplasm) (CRNt8pp)
   crn-D [cytosol] + L-Carnitine [periplasm] -> crn-D [periplasm] + L-Carnitine [cytosol]

256. L-cysteine export via ABC system (cytoplasm to periplasm) (CYSabc2pp), EC 3.6.3.21
   ATP C10H12N5O13P3 [cytosol] + cys-L [cytosol] + H2O [cytosol] -> ADP C10H12N5O10P2 [cytosol] + H+ [cytosol] + cys-L [periplasm] + Phosphate [cytosol]

257. L-cysteine uptake via ABC system (periplasm) (CYSabcpp), EC 3.6.3.21
   ATP C10H12N5O13P3 [cytosol] + cys-L [periplasm] + H2O [cytosol] -> ADP C10H12N5O10P2 [cytosol] + H+ [cytosol] + cys-L [cytosol] + Phosphate [cytosol]

258. L-cysteine export via facilitated transport (CYStpp)
   cys-L [cytosol] -> cys-L [periplasm]

259. Formate transport via proton symport (uptake only, periplasm) (FORt2pp)
   Formate [periplasm] + H+ [periplasm] -> H+ [cytosol] + Formate [cytosol]

260. Formate transport via diffusion (cytoplasm to periplasm) (FORtppi)
   Formate [cytosol] -> Formate [periplasm]

261. Glutathione export via ABC system (cytoplasm to periplasm) (GTHRDabc2pp)
   ATP C10H12N5O13P3 [cytosol] + Reduced glutathione [cytosol] + H2O [cytosol] -> ADP C10H12N5O10P2 [cytosol] + H+ [cytosol] + Phosphate [cytosol] + Reduced glutathione [periplasm]

262. Reduced glutathione via ABC system (periplasm) (GTHRDabcpp)
   ATP C10H12N5O13P3 [cytosol] + Reduced glutathione [periplasm] + H2O [cytosol] -> Reduced glutathione [cytosol] + ADP C10H12N5O10P2 [cytosol] + H+ [cytosol] + Phosphate [cytosol]

263. Indole transport via proton symport, irreversible (periplasm) (INDOLEt2pp)
   H+ [cytosol] + Indole [cytosol] -> Indole [periplasm] + H+ [periplasm]

264. Indole transport via proton symport, reversible (periplasm) (INDOLEt2rpp)
   H+ [periplasm] + Indole [periplasm] <-> Indole [cytosol] + H+ [cytosol]

265. Lactose transport via proton aniport (periplasm) (LCTSt3ipp)
   H+ [periplasm] + Lactose C12H22O11 [cytosol] -> H+ [cytosol] + Lactose C12H22O11 [periplasm]

266. Lactose transport via proton symport (periplasm) (LCTStpp)
   H+ [periplasm] + Lactose C12H22O11 [periplasm] <-> H+ [cytosol] + Lactose C12H22O11 [cytosol]

267. Melibiose transport in via symport (periplasm) (MELIBt2pp)
   H+ [periplasm] + Melibiose C12H22O11 [periplasm] -> H+ [cytosol] + Melibiose C12H22O11 [cytosol]

268. Melibiose transport in via antiport (periplasm) (MELIBt3ipp)
   H+ [periplasm] + Melibiose C12H22O11 [cytosol] -> H+ [cytosol] + Melibiose C12H22O11 [periplasm]

269. L-threonine transport via ABC system (periplasm) (THRabcpp)
   ATP C10H12N5O13P3 [cytosol] + H2O [cytosol] + thr-L [periplasm] -> ADP C10H12N5O10P2 [cytosol] + thr-L [cytosol] + H+ [cytosol] + Phosphate [cytosol]

270. L-threonine efflux transport via proton antiport (periplasm) (THRt2pp)
   H+ [periplasm] + thr-L [cytosol] -> H+ [cytosol] + thr-L [periplasm]

271. L-threonine reversible transport via proton symport (periplasm) (THRt2rpp)
   H+ [periplasm] + thr-L [periplasm] <-> thr-L [cytosol] + H+ [cytosol]

272. L-threonine  via sodium symport (periplasm) (THRt4pp)
   Sodium [periplasm] + thr-L [periplasm] -> thr-L [cytosol] + Sodium [cytosol]